Pathway: Quorum sensing - Acinetobacter sp. WCHAc010052
KEGG pathway acwc02024
Organism: Acinetobacter sp. WCHAc010052 (Prokaryotes > Bacteria > other Gammaproteobacteria > Acinetobacter)
Projected from a reference pathway through KEGG orthologs, so not all of it need apply to this organism.
Only part of this genome's gene assignments is listed here.
Class: Cellular Processes > Cellular community - prokaryotes

[Genes]
  ribA (CDG61_02360): GTP cyclohydrolase II [K01497; EC 3.5.4.25]
  secB (CDG61_03215): preprotein translocase subunit SecB [K03071]
  secE (CDG61_16030): preprotein translocase subunit SecE [K03073]
  secG (CDG61_15730): preprotein translocase subunit SecG [K03075]
  secY (CDG61_02625): preprotein translocase subunit SecY [K03076]
  ftsY (CDG61_09510): fused signal recognition particle receptor [K03110]
  yajC (CDG61_14535): preprotein translocase subunit YajC [K03210]
  yidC (CDG61_17395): YidC/Oxa1 family membrane protein insertase [K03217]
